Fe(II) oxidation in an organism or community that the file does not name
Subsystem of filtered-Reactions.tbl (DriesClose/Validation-PaRMMoSaHN), a genome-scale metabolic model of an organism or community that the file does not name. It holds 13 reactions and 4 genes.

- H+ + NADH + Menaquinone 7 → NAD + mql7 in the cytosol. quinone reductase (EC 7.1.1.2, 1.6.5.3), encoded by EABAIN_00225 or EABAIN_01915.
- H+ + NADH + Q → NAD + QH2 in the cytosol. NADH:ubiquinone oxidoreductase (EC 7.1.1.2, 1.6.5.3), encoded by EABAIN_01915 or EABAIN_04430 or EABAIN_04435.
- 5 H+ [cytosol] + NADH [cytosol] + Ubiquinone-8 [cytosol] ⇌ NAD [cytosol] + 4 H+ [extracellular space] + Ubiquinol-8 [cytosol]. NADH dehydrogenase (ubiquinone-8 & 3 protons) (periplasm) (EC 7.1.1.2, 1.6.5.3), encoded by EABAIN_01915.
- H+ + NADH + Ubiquinone-8 → NAD + Ubiquinol-8 in the cytosol. dihydronicotinamide adenine dinucleotide-coenzyme Q reductase (EC 7.1.1.2, 1.6.5.3), encoded by EABAIN_01915.
- H+ + NADH + Ubiquinone-6 → NAD + Ubiquinol-6 in the cytosol. Complex I dehydrogenase (EC 7.1.1.2, 1.6.5.3), encoded by EABAIN_01915.
- 5 H+ [cytosol] + NADH [cytosol] + Menaquinone 7 [cytosol] → NAD [cytosol] + 4 H+ [extracellular space] + mql7 [cytosol]. NADH dehydrogenase (menaquinone-7 & 4 protons) (EC 7.1.1.2, 1.6.5.3), encoded by EABAIN_01915.
- 5 H+ [cytosol] + NADH [cytosol] + methylmenaquinone 7 [cytosol] ⇌ NAD [cytosol] + 4 H+ [extracellular space] + methymenaquinol 7 [cytosol]. NADH dehydrogenase (methylmenaquinone-7 & 4 protons) (EC 7.1.1.2, 1.6.5.3), encoded by EABAIN_01915.
- H+ + NADH + Menaquinone 8 → NAD + Menaquinol 8 in the cytosol. NADH dehydrogenase (menaquinone-8 & 0 protons) (EC 7.1.1.2, 1.6.5.3), encoded by EABAIN_01915.
- NAD [cytosol] + 3 H+ [extracellular space] + Menaquinol 8 [cytosol] → 4 H+ [cytosol] + NADH [cytosol] + Menaquinone 8 [cytosol]. NADH dehydrogenase (menaquinone-8 & 3 protons) (periplasm) (EC 7.1.1.2, 1.6.5.3), encoded by EABAIN_01915.
- 3 H+ [cytosol] + NADH [cytosol] + Menaquinone 8 [cytosol] → NAD [cytosol] + 2 H+ [extracellular space] + Menaquinol 8 [cytosol]. NADH dehydrogenase (menaquinone-8 & 2 protons) (EC 7.1.1.2, 1.6.5.3), encoded by EABAIN_01915.
- NAD [cytosol] + 3 H+ [extracellular space] + 2-Demethylmenaquinol 8 [cytosol] → 4 H+ [cytosol] + NADH [cytosol] + 2-Demethylmenaquinone 8 [cytosol]. NADH dehydrogenase (demethylmenaquinone-8 & 3 protons) (periplasm) (EC 7.1.1.2, 1.6.5.3), encoded by EABAIN_01915.
- H+ + NADH + 2-Demethylmenaquinone 8 → NAD + 2-Demethylmenaquinol 8 in the cytosol. quinone reductase (EC 7.1.1.2, 1.6.5.3), encoded by EABAIN_00225 or EABAIN_01915.
- 3.8 H+ [cytosol] + NADH [cytosol] + 2-Demethylmenaquinone 8 [cytosol] → NAD [cytosol] + 2.8 H+ [extracellular space] + 2-Demethylmenaquinol 8 [cytosol]. NADH dehydrogenase (demethylmenaquinone-8 & 2.8 protons) (EC 7.1.1.2, 1.6.5.3), encoded by EABAIN_01915.